Achromobacter xylosoxidans GCF_001541435.1 (cristalzucsd/Achromobacter_xylosoxidans): Tyrosine metabolism
Organism: Achromobacter xylosoxidans
4 reactions and 4 genes.
The model file names no subsystems; reactions are grouped by the subsystem or pathway that their identifiers have in BiGG, VMH, KEGG or MetaCyc, so a group may be only a fragment of its pathway.

1. 4 Hydroxyphenylpyruvateoxygen oxidoreductase, EC 1.13.11.27
   3-(4-Hydroxyphenyl)pyruvate + O2 → CO2 + Homogentisate  (cytoplasm)
   Genes: hppD

2. Homogentisateoxygen 1 2 oxidoreductase decyclizing, EC 1.13.11.5
   O2 + Homogentisate → H+ + 4 Maleylacetoacetate  (cytoplasm)
   Genes: G_WP_054497286__46__1 or G_WP_054497286__46__1

3. Maleylacetoacetate isomerase, EC 5.2.1.2
   4 Maleylacetoacetate → 4 Fumarylacetoacetate  (cytoplasm)
   Genes: maiA

4. Fumarylacetoacetase, EC 3.7.1.2
   H2O + 4 Fumarylacetoacetate → H+ + Acetoacetate + Fumarate  (cytoplasm)
   Genes: G_WP_024070409__46__1

Genes: hppD, maiA, G_WP_054497286__46__1, G_WP_024070409__46__1